Carbon fixation in photosynthetic organisms - Bacillus amyloliquefaciens IT-45
KEGG pathway bami00710
Organism: Bacillus amyloliquefaciens IT-45 (Prokaryotes > Bacteria > Bacilli > Bacillus)
Derived from the reference map by orthology, which does not show that the pathway is active here.
Class: Metabolism > Energy metabolism

[Reductive pentose phosphate cycle (Calvin cycle) (module M00165, partly present)]
Step 1: CO2 + D-Ribulose 1,5-bisphosphate => 3-Phospho-D-glycerate. Reaction R00024. No gene is listed for this step.
Step 2: 3-Phospho-D-glycerate => 3-Phospho-D-glyceroyl phosphate. ATP + 3-Phospho-D-glycerate <=> ADP + 3-Phospho-D-glyceroyl phosphate (R01512, EC 2.7.2.3). Catalysed by phosphoglycerate kinase: pgk (KSO_003485).
Step 3: 3-Phospho-D-glyceroyl phosphate => D-Glyceraldehyde 3-phosphate. D-Glyceraldehyde 3-phosphate + Orthophosphate + NAD+ <=> 3-Phospho-D-glyceroyl phosphate + NADH + H+ (R01061, EC 1.2.1.12, 1.2.1.59). Catalysed by glyceraldehyde 3-phosphate dehydrogenase (phosphorylating): KSO_003475; glyceraldehyde-3-phosphate dehydrogenase (NAD(P)+) (phosphorylating): KSO_006005. Alternatively: D-Glyceraldehyde 3-phosphate + Orthophosphate + NADP+ <=> 3-Phospho-D-glyceroyl phosphate + NADPH + H+ (R01063, EC 1.2.1.59). Catalysed by glyceraldehyde-3-phosphate dehydrogenase (NAD(P)+) (phosphorylating): KSO_006005.
Step 4: D-Glyceraldehyde 3-phosphate <=> Glycerone phosphate (R01015, EC 5.3.1.1). Catalysed by triosephosphate isomerase (TIM): tpiA (KSO_003490).
Step 5: D-Glyceraldehyde 3-phosphate + Glycerone phosphate => D-Fructose 1,6-bisphosphate. D-Fructose 1,6-bisphosphate <=> Glycerone phosphate + D-Glyceraldehyde 3-phosphate (R01068, EC 4.1.2.13). Catalysed by fructose-bisphosphate aldolase, class II: KSO_001885.
Step 6: D-Fructose 1,6-bisphosphate => D-Fructose 6-phosphate. D-Fructose 1,6-bisphosphate + H2O <=> D-Fructose 6-phosphate + Orthophosphate (R00762, EC 3.1.3.11). Catalysed by fructose-1,6-bisphosphatase II: glpX (KSO_001900); fructose-1,6-bisphosphatase III: KSO_000595.
Step 7: D-Fructose 6-phosphate + D-Glyceraldehyde 3-phosphate <=> D-Erythrose 4-phosphate + D-Xylulose 5-phosphate (R01067, EC 2.2.1.1). Catalysed by transketolase: KSO_010510.
Step 8: D-Erythrose 4-phosphate + Glycerone phosphate => Sedoheptulose 1,7-bisphosphate. Sedoheptulose 1,7-bisphosphate <=> Glycerone phosphate + D-Erythrose 4-phosphate (R01829, EC 4.1.2.13). Catalysed by fructose-bisphosphate aldolase, class II: KSO_001885.
Step 9: From the product of step 7: D-Erythrose 4-phosphate + D-Fructose 6-phosphate => Sedoheptulose 7-phosphate + D-Glyceraldehyde 3-phosphate. Sedoheptulose 7-phosphate + D-Glyceraldehyde 3-phosphate <=> D-Erythrose 4-phosphate + D-Fructose 6-phosphate (R08575, EC 2.2.1.2). Catalysed by transaldolase: KSO_001890.
Step 10: From the product of step 8: Sedoheptulose 1,7-bisphosphate => Sedoheptulose 7-phosphate. Reaction R01845. No gene is listed for this step.
Step 11: Sedoheptulose 7-phosphate + D-Glyceraldehyde 3-phosphate <=> D-Ribose 5-phosphate + D-Xylulose 5-phosphate (R01641, EC 2.2.1.1). Catalysed by transketolase: KSO_010510.
Step 12: D-Ribose 5-phosphate <=> D-Ribulose 5-phosphate (R01056, EC 5.3.1.6). Catalysed by ribose 5-phosphate isomerase B: KSO_001985.
Step 13: From the product of step 11: D-Xylulose 5-phosphate => D-Ribulose 5-phosphate. D-Ribulose 5-phosphate <=> D-Xylulose 5-phosphate (R01529, EC 5.1.3.1). Catalysed by ribulose-phosphate 3-epimerase: KSO_011545.
Step 14: D-Ribulose 5-phosphate => D-Ribulose 1,5-bisphosphate. Reaction R01523. No gene is listed for this step.

[Further reactions]
Oxaloacetate => (S)-Malate. (S)-Malate + NAD+ <=> Oxaloacetate + NADH + H+ (R00342, EC 1.1.1.37). Catalysed by malate dehydrogenase: KSO_005950.
Oxaloacetate => Phosphoenolpyruvate. ATP + Oxaloacetate <=> ADP + Phosphoenolpyruvate + CO2 (R00341, EC 4.1.1.49). Catalysed by phosphoenolpyruvate carboxykinase (ATP): KSO_005280.
